HOT1A3_annotate_genome_gapfill_model_SEED_model (wosnat/HOT1A3-model): Fatty acid biosynthesis
Organism: an organism or community that the file does not name
21 reactions and 15 genes.
The model file names no subsystems; reactions are grouped by the subsystem or pathway that their identifiers have in BiGG, VMH, KEGG or MetaCyc, so a group may be only a fragment of its pathway.

1. (3R)-3-Hydroxybutanoyl-[acyl-carrier-protein] hydro-lyase (rxn05334_c0), EC 2.3.1.85, 2.3.1.86, 4.2.1.58
   (R)-3-Hydroxyoctanoyl-[acyl-carrier protein] ⇌ H2O + (2E)-Octenoyl-[acp]  (cytosol_0)
   Genes: ACZ81_RS10285 or ACZ81_RS04880

2. (3R)-3-Hydroxybutanoyl-[acyl-carrier-protein] hydro-lyase (rxn05329_c0), EC 4.2.1.58
   (R)-3-Hydroxybutanoyl-[acyl-carrier protein] ⇌ H2O + But-2-enoyl-[acyl-carrier protein]  (cytosol_0)
   Genes: ACZ81_RS04880

3. Acyl carrier protein acetyltransferase (rxn05458_c0)
   CoA + H+ + hexadecanoyl-acp ⇌ Palmitoyl-CoA + ACP  (cytosol_0)
   Genes: ACZ81_RS08560

4. Malonyl CoA acyl carrier protein S malonyltransferase (rxn05465_c0), EC 2.3.1.39, 2.3.1.85, 2.3.1.86
   H+ + Malonyl-CoA + ACP ⇌ CoA + Malonyl-acyl-carrierprotein-  (cytosol_0)
   Genes: ACZ81_RS08570 or ACZ81_RS08560

5. butyryl acyl carrier protein malonyl acyl carrier protein C acyltransferase decarboxylating (rxn05346_c0), EC 2.3.1.179, 2.3.1.180, 2.3.1.41
   Butyryl-ACP + Malonyl-acyl-carrierprotein- → CO2 + 3-Oxohexanoyl-[acp] + ACP  (cytosol_0)
   Genes: ACZ81_RS08575 or ACZ81_RS12335 or ACZ81_RS05115 or ACZ81_RS08555

6. acetyl-CoA:[acyl-carrier-protein] S-acetyltransferase (rxn05349_c0), EC 2.3.1.179, 2.3.1.180, 2.3.1.38
   Acetyl-CoA + ACP ⇌ CoA + Acetyl-ACP  (cytosol_0)
   Genes: ACZ81_RS08570 or ACZ81_RS08555 or ACZ81_RS08575 or ACZ81_RS05115

7. Acyl acyl carrier protein malonyl acyl carrier protein C acyltransferase decarboxylating (rxn05347_c0), EC 2.3.1.179, 2.3.1.180, 2.3.1.41
   Malonyl-acyl-carrierprotein- + Acetyl-ACP → CO2 + Acetoacetyl-ACP + ACP  (cytosol_0)
   Genes: ACZ81_RS08555 or ACZ81_RS05115 or ACZ81_RS12335 or ACZ81_RS08575

8. hexanoyl acyl carrier protein malonyl acyl carrier protein C acyltransferase decarboxylating (rxn05350_c0), EC 2.3.1.179, 2.3.1.180, 2.3.1.41
   H+ + Hexanoyl-ACP + Malonyl-acyl-carrierprotein- → CO2 + 3-oxooctanoyl-acp + ACP  (cytosol_0)
   Genes: ACZ81_RS08555 or ACZ81_RS08575 or ACZ81_RS05115 or ACZ81_RS12335

9. Decanoyl acyl carrier protein malonyl acyl carrier protein C acyltransferase decarboxylating (rxn05348_c0), EC 2.3.1.179, 2.3.1.180, 2.3.1.41
   Decanoyl-ACP + Malonyl-acyl-carrierprotein- → CO2 + 3-oxododecanoyl-acp + ACP  (cytosol_0)
   Genes: ACZ81_RS08555 or ACZ81_RS12335 or ACZ81_RS05115 or ACZ81_RS08575

10. dodecanoyl acyl carrier protein malonyl acyl carrier protein C acyltransferase decarboxylating (rxn05345_c0), EC 2.3.1.179, 2.3.1.180, 2.3.1.41
   Dodecanoyl-ACP + Malonyl-acyl-carrierprotein- → CO2 + 3-oxotetradecanoyl-acp + ACP  (cytosol_0)
   Genes: ACZ81_RS08555 or ACZ81_RS12335 or ACZ81_RS05115 or ACZ81_RS08575

11. 3R 3 Hydroxytetradecanoyl acyl carrier protein NADP plus oxidoreductase (rxn05342_c0), EC 1.1.1.100, 2.3.1.85, 2.3.1.86
   NADPH + 3-oxotetradecanoyl-acp → NADP + HMA  (cytosol_0)
   Genes: unknown gene

12. (3R)-3-Hydroxypalmitoyl-[acyl-carrier-protein] hydro-lyase (rxn05335_c0), EC 2.3.1.85, 2.3.1.86, 4.2.1.59
   HMA ⇌ H2O + (2E)-Tetradecenoyl-[acp]  (cytosol_0)
   Genes: ACZ81_RS04880

13. Tetradecanoyl acyl carrier protein malonyl acyl carrier protein C acyltransferase decarboxylating (rxn05344_c0), EC 2.3.1.179, 2.3.1.180, 2.3.1.41
   Myristoyl-ACP + Malonyl-acyl-carrierprotein- → CO2 + 3-oxohexadecanoyl-acp + ACP  (cytosol_0)
   Genes: ACZ81_RS08555 or ACZ81_RS08575 or ACZ81_RS12335 or ACZ81_RS05115

14. Octanoyl acyl carrier protein malonyl acyl carrier protein C acyltransferase decarboxylating (rxn05343_c0), EC 2.3.1.179, 2.3.1.180, 2.3.1.41
   Octanoyl-ACP + Malonyl-acyl-carrierprotein- → CO2 + 3-oxodecanoyl-acp + ACP  (cytosol_0)
   Genes: ACZ81_RS08555 or ACZ81_RS08575 or ACZ81_RS12335 or ACZ81_RS05115

15. fatty-acyl-ACP hydrolase (rxn08438_c0), EC 3.1.2.-, 3.1.2.14
   H2O + Octanoyl-ACP → H+ + octanoate + ACP  (cytosol_0)
   Genes: ACZ81_RS16350

16. (3R)-3-Hydroxybutanoyl-[acyl-carrier-protein] hydro-lyase (rxn05330_c0), EC 2.3.1.85, 2.3.1.86, 4.2.1.58
   D-3-Hydroxyhexanoyl-[acp] ⇌ H2O + (2E)-Hexenoyl-[acp]  (cytosol_0)
   Genes: ACZ81_RS04880

17. Palmitate:CoA ligase (AMP-forming) (rxn00947_c0), EC 6.2.1.3
   ATP + CoA + Palmitate → PPi + AMP + H+ + Palmitoyl-CoA  (cytosol_0)
   Genes: ACZ81_RS12595 or ACZ81_RS03410 or ACZ81_RS03600 or ACZ81_RS12340 or ACZ81_RS11530 or ACZ81_RS16200

18. (3R)-3-Hydroxybutanoyl-[acyl-carrier-protein] hydro-lyase (rxn05331_c0), EC 2.3.1.85, 2.3.1.86, 4.2.1.58
   D-3-Hydroxydodecanoyl-[acp] ⇌ H2O + (2E)-Dodecenoyl-[acp]  (cytosol_0)
   Genes: ACZ81_RS04880

19. fatty-acyl-ACP hydrolase (rxn08433_c0), EC 3.1.2.-, 3.1.2.14
   H2O + Decanoyl-ACP → H+ + Decanoate + ACP  (cytosol_0)
   Genes: ACZ81_RS16350

20. (3R)-3-Hydroxypalmitoyl-[acyl-carrier-protein] hydro-lyase (rxn05332_c0), EC 2.3.1.85, 2.3.1.86, 4.2.1.61
   R-3-hydroxypalmitoyl-acyl-carrierprotein- ⇌ H2O + (2E)-Hexadecenoyl-[acp]  (cytosol_0)
   Genes: ACZ81_RS10285 or ACZ81_RS04880

21. (3R)-3-Hydroxybutanoyl-[acyl-carrier-protein] hydro-lyase (rxn05333_c0), EC 2.3.1.85, 2.3.1.86, 4.2.1.58
   (R)-3-Hydroxydecanoyl-[acyl-carrier protein] ⇌ H2O + H+ + (2E)-Decenoyl-[acp]  (cytosol_0)
   Genes: ACZ81_RS04880

Genes: ACZ81_RS10285, ACZ81_RS04880, ACZ81_RS08575, ACZ81_RS12335, ACZ81_RS05115, ACZ81_RS08555, ACZ81_RS08560, ACZ81_RS08570, ACZ81_RS16350, ACZ81_RS12595, ACZ81_RS03410, ACZ81_RS03600, ACZ81_RS12340, ACZ81_RS11530, ACZ81_RS16200